SLIME pseudo reaction in Arabidopsis thaliana (part 1 of 2)
Subsystem of Model Exported from COBRA Toolbox (emilpaulitz/PCM), a genome-scale metabolic model of Arabidopsis thaliana. It holds 210 reactions.

reaction | equation | compartment | EC | gene rule | PMID
SLIME reaction | [FA0101] FA 16:0 [outerChloroplastEnvelopeMembrane] -> FA 16:0 chain [chloroplast] + fatty acid backbone [chloroplast] | several | - | - | -
SLIME reaction [lipid pseudoreaction - chain] | FA 16:0 chain + FA 16:1(7Z) chain + FA 16:2(7Z,10Z) chain + FA 16:3(7Z,10Z,13Z) chain + FA 18:0 chain + FA 18:1(9Z) chain + FA 18:2(9Z,12Z) chain + FA 18:3(9Z,12Z,15Z) chain + Chlorophyll-a chain + Chlorophyll-b chain + Phytyl chain -> Lipid chain | chloroplast | - | - | -
SLIME reaction [merge] | Lipid backbone + Lipid chain -> Lipid | chloroplast | - | - | -
SLIME reaction [lipid pseudoreaction - backbone] | CDP-DG C34 backbone + Chlorophyll backbone + DG backbone + DGDG backbone + fatty acid backbone + LPA backbone + MGDG backbone + MGMG backbone + PA backbone + PC backbone + PG backbone + PGP backbone + SQDG backbone + TG backbone -> Lipid backbone | chloroplast | - | - | -
SLIME reaction | [FA0101] FA 18:0 [outerChloroplastEnvelopeMembrane] -> FA 18:0 chain [chloroplast] + fatty acid backbone [chloroplast] | several | - | - | -
SLIME reaction | [FA0101] FA 18:1(9Z) [outerChloroplastEnvelopeMembrane] -> FA 18:1(9Z) chain [chloroplast] + fatty acid backbone [chloroplast] | several | - | - | -
SLIME reaction | [GL0201] DG(16:0/16:0) [chloroplastMembrane] -> 2 FA 16:0 chain [chloroplast] + DG backbone [chloroplast] | several | - | - | -
SLIME reaction | DG backbone + DG backbone + DG backbone -> DG backbone | chloroplast | - | - | -
SLIME reaction | [GL0201] DG(18:1(9Z)/16:0), prokaryotic [chloroplastMembrane] -> FA 16:0 chain [chloroplast] + FA 18:1(9Z) chain [chloroplast] + DG backbone [chloroplast] | several | - | - | -
SLIME reaction | [GP1005] LPA(16:0/0:0) [chloroplastMembrane] -> FA 16:0 chain [chloroplast] + LPA backbone [chloroplast] | several | - | - | -
SLIME reaction | [GP1005] LPA(18:1(9Z)/0:0), prokaryotic [chloroplastMembrane] -> FA 18:1(9Z) chain [chloroplast] + LPA backbone [chloroplast] | several | - | - | -
SLIME reaction | [GP1001] PA(16:0/16:0) [chloroplastMembrane] -> 2 FA 16:0 chain [chloroplast] + PA backbone [chloroplast] | several | - | - | -
SLIME reaction | PA backbone + PA backbone + PA backbone -> PA backbone | chloroplast | - | - | -
SLIME reaction | [GP1001] PA(18:1(9Z)/16:0), prokaryotic [chloroplastMembrane] -> FA 16:0 chain [chloroplast] + FA 18:1(9Z) chain [chloroplast] + PA backbone [chloroplast] | several | - | - | -
SLIME reaction | [GP0101] PC(16:0/18:2(9Z,12Z)) [outerChloroplastEnvelopeMembrane] -> FA 16:0 chain [chloroplast] + FA 18:2(9Z,12Z) chain [chloroplast] + PC backbone [chloroplast] | several | - | - | -
SLIME reaction | PC backbone + PC backbone -> PC backbone | chloroplast | - | - | -
SLIME reaction | [GP0101] PC(18:1(9Z)_18:2(9Z,12Z)) [outerChloroplastEnvelopeMembrane] -> FA 18:1(9Z) chain [chloroplast] + FA 18:2(9Z,12Z) chain [chloroplast] + PC backbone [chloroplast] | several | - | - | -
SLIME reaction | [GP0101] PC(18:2(9Z,12Z)/18:2(9Z,12Z)) [outerChloroplastEnvelopeMembrane] -> 2 FA 18:2(9Z,12Z) chain [chloroplast] + PC backbone [chloroplast] | several | - | - | -
SLIME reaction | [GP1001] PA(16:0/18:2(9Z,12Z)), eukaryotic [chloroplastMembrane] -> FA 16:0 chain [chloroplast] + FA 18:2(9Z,12Z) chain [chloroplast] + PA backbone [chloroplast] | several | - | - | -
SLIME reaction | [GP1001] PA(18:1(9Z)_18:2(9Z,12Z)) [chloroplastMembrane] -> FA 18:1(9Z) chain [chloroplast] + FA 18:2(9Z,12Z) chain [chloroplast] + PA backbone [chloroplast] | several | - | - | -
SLIME reaction | [GP1001] PA(18:2(9Z,12Z)/18:2(9Z,12Z)) [chloroplastMembrane] -> 2 FA 18:2(9Z,12Z) chain [chloroplast] + PA backbone [chloroplast] | several | - | - | -
SLIME reaction | [GL0201] DG(16:0/18:2(9Z,12Z)), eukaryotic [chloroplastMembrane] -> FA 16:0 chain [chloroplast] + FA 18:2(9Z,12Z) chain [chloroplast] + DG backbone [chloroplast] | several | - | - | -
SLIME reaction | [GL0201] DG(18:1(9Z)_18:2(9Z,12Z)) [chloroplastMembrane] -> FA 18:1(9Z) chain [chloroplast] + FA 18:2(9Z,12Z) chain [chloroplast] + DG backbone [chloroplast] | several | - | - | -
SLIME reaction | [GL0201] DG(18:2(9Z,12Z)/18:2(9Z,12Z)) [chloroplastMembrane] -> 2 FA 18:2(9Z,12Z) chain [chloroplast] + DG backbone [chloroplast] | several | - | - | -
SLIME reaction | [GL0501] MGDG(16:0/16:0) [chloroplastMembrane] -> 2 FA 16:0 chain [chloroplast] + MGDG C32 backbone [chloroplast] | several | - | - | -
SLIME reaction | MGDG C32 backbone + MGDG C34 backbone + MGDG C36 backbone -> MGDG backbone | chloroplast | - | - | -
SLIME reaction | [GL0501] MGDG(16:0/16:1(7Z)) [chloroplastMembrane] -> FA 16:0 chain [chloroplast] + FA 16:1(7Z) chain [chloroplast] + MGDG C32 backbone [chloroplast] | several | - | - | -
SLIME reaction | [GL0501] MGDG(16:1(7Z)/16:1(7Z)) [chloroplastMembrane] -> 2 FA 16:1(7Z) chain [chloroplast] + MGDG C32 backbone [chloroplast] | several | - | - | -
SLIME reaction | [GL0501] MGDG(16:0/16:2(7Z,10Z)) [chloroplastMembrane] -> FA 16:0 chain [chloroplast] + FA 16:2(7Z,10Z) chain [chloroplast] + MGDG C32 backbone [chloroplast] | several | - | - | -
SLIME reaction | [GL0501] MGDG(16:1(7Z)/16:2(7Z,10Z)) [chloroplastMembrane] -> FA 16:1(7Z) chain [chloroplast] + FA 16:2(7Z,10Z) chain [chloroplast] + MGDG C32 backbone [chloroplast] | several | - | - | -
SLIME reaction | [GL0501] MGDG(16:0/16:3(7Z,10Z,13Z)) [chloroplastMembrane] -> FA 16:0 chain [chloroplast] + FA 16:3(7Z,10Z,13Z) chain [chloroplast] + MGDG C32 backbone [chloroplast] | several | - | - | -
SLIME reaction | [GL0501] MGDG(16:2(7Z,10Z)/16:2(7Z,10Z)) [chloroplastMembrane] -> 2 FA 16:2(7Z,10Z) chain [chloroplast] + MGDG C32 backbone [chloroplast] | several | - | - | -
SLIME reaction | [GL0501] MGDG(16:2(7Z,10Z)/16:3(7Z,10Z,13Z)) [chloroplastMembrane] -> FA 16:2(7Z,10Z) chain [chloroplast] + FA 16:3(7Z,10Z,13Z) chain [chloroplast] + MGDG C32 backbone [chloroplast] | several | - | - | -
SLIME reaction | [GL0501] MGDG(18:1(9Z)/16:0), prokaryotic [chloroplastMembrane] -> FA 16:0 chain [chloroplast] + FA 18:1(9Z) chain [chloroplast] + MGDG C34 backbone [chloroplast] | several | - | - | -
SLIME reaction | [GL0501] MGDG(18:1(9Z)/16:1(7Z)), prokaryotic [chloroplastMembrane] -> FA 16:1(7Z) chain [chloroplast] + FA 18:1(9Z) chain [chloroplast] + MGDG C34 backbone [chloroplast] | several | - | - | -
SLIME reaction | [GL0501] MGDG(18:0/16:2(7Z,10Z)), prokaryotic [chloroplastMembrane] -> FA 16:2(7Z,10Z) chain [chloroplast] + FA 18:0 chain [chloroplast] + MGDG C34 backbone [chloroplast] | several | - | - | -
SLIME reaction | [GL0501] MGDG(18:2(9Z,12Z)/16:1(7Z)), prokaryotic [chloroplastMembrane] -> FA 16:1(7Z) chain [chloroplast] + FA 18:2(9Z,12Z) chain [chloroplast] + MGDG C34 backbone [chloroplast] | several | - | - | -
SLIME reaction | [GL0501] MGDG(18:1(9Z)/16:2(7Z,10Z)), prokaryotic [chloroplastMembrane] -> FA 16:2(7Z,10Z) chain [chloroplast] + FA 18:1(9Z) chain [chloroplast] + MGDG C34 backbone [chloroplast] | several | - | - | -
SLIME reaction | [GL0501] MGDG(18:0/16:3(7Z,10Z,13Z)), prokaryotic [chloroplastMembrane] -> FA 16:3(7Z,10Z,13Z) chain [chloroplast] + FA 18:0 chain [chloroplast] + MGDG C34 backbone [chloroplast] | several | - | - | -
SLIME reaction | [GL0501] MGDG(18:2(9Z,12Z)/16:2(7Z,10Z)), prokaryotic [chloroplastMembrane] -> FA 16:2(7Z,10Z) chain [chloroplast] + FA 18:2(9Z,12Z) chain [chloroplast] + MGDG C34 backbone [chloroplast] | several | - | - | -
SLIME reaction | [GL0501] MGDG(18:1(9Z)/16:3(7Z,10Z,13Z)), prokaryotic [chloroplastMembrane] -> FA 16:3(7Z,10Z,13Z) chain [chloroplast] + FA 18:1(9Z) chain [chloroplast] + MGDG C34 backbone [chloroplast] | several | - | - | -
SLIME reaction | [GL0501] MGDG(18:2(9Z,12Z)/16:3(7Z,10Z,13Z)), prokaryotic [chloroplastMembrane] -> FA 16:3(7Z,10Z,13Z) chain [chloroplast] + FA 18:2(9Z,12Z) chain [chloroplast] + MGDG C34 backbone [chloroplast] | several | - | - | -
SLIME reaction | [GL0501] MGDG(18:3(9Z,12Z,15Z)/16:2(7Z,10Z)), prokaryotic [chloroplastMembrane] -> FA 16:2(7Z,10Z) chain [chloroplast] + FA 18:3(9Z,12Z,15Z) chain [chloroplast] + MGDG C34 backbone [chloroplast] | several | - | - | -
SLIME reaction | [GL0501] MGDG(18:3(9Z,12Z,15Z)/16:3(7Z,10Z,13Z)), prokaryotic [chloroplastMembrane] -> FA 16:3(7Z,10Z,13Z) chain [chloroplast] + FA 18:3(9Z,12Z,15Z) chain [chloroplast] + MGDG C34 backbone [chloroplast] | several | - | - | -
SLIME reaction | [GL0501] MGDG(18:0/18:2(9Z,12Z)) [chloroplastMembrane] -> FA 18:0 chain [chloroplast] + FA 18:2(9Z,12Z) chain [chloroplast] + MGDG C36 backbone [chloroplast] | several | - | - | -
SLIME reaction | [GL0501] MGDG(18:0/18:3(9Z,12Z,15Z)) [chloroplastMembrane] -> FA 18:0 chain [chloroplast] + FA 18:3(9Z,12Z,15Z) chain [chloroplast] + MGDG C36 backbone [chloroplast] | several | - | - | -
SLIME reaction | [GL0501] MGDG(18:1(9Z)/18:2(9Z,12Z)) [chloroplastMembrane] -> FA 18:1(9Z) chain [chloroplast] + FA 18:2(9Z,12Z) chain [chloroplast] + MGDG C36 backbone [chloroplast] | several | - | - | -
SLIME reaction | [GL0501] MGDG(18:1(9Z)/18:3(9Z,12Z,15Z)) [chloroplastMembrane] -> FA 18:1(9Z) chain [chloroplast] + FA 18:3(9Z,12Z,15Z) chain [chloroplast] + MGDG C36 backbone [chloroplast] | several | - | - | -
SLIME reaction | [GL0501] MGDG(18:2(9Z,12Z)/18:2(9Z,12Z)) [chloroplastMembrane] -> 2 FA 18:2(9Z,12Z) chain [chloroplast] + MGDG C36 backbone [chloroplast] | several | - | - | -
SLIME reaction | [GL0501] MGDG(18:2(9Z,12Z)_18:3(9Z,12Z,15Z)) [chloroplastMembrane] -> FA 18:2(9Z,12Z) chain [chloroplast] + FA 18:3(9Z,12Z,15Z) chain [chloroplast] + MGDG C36 backbone [chloroplast] | several | - | - | -
SLIME reaction | [GL0501] MGDG(18:3(9Z,12Z,15Z)/18:3(9Z,12Z,15Z)) [chloroplastMembrane] -> 2 FA 18:3(9Z,12Z,15Z) chain [chloroplast] + MGDG C36 backbone [chloroplast] | several | - | - | -
SLIME reaction | [GL0501] MGDG(16:0/18:2(9Z,12Z)), eukaryotic [chloroplastMembrane] -> FA 16:0 chain [chloroplast] + FA 18:2(9Z,12Z) chain [chloroplast] + MGDG C34 backbone [chloroplast] | several | - | - | -
SLIME reaction | [GL0501] MGDG(16:0/18:3(9Z,12Z,15Z)), eukaryotic [chloroplastMembrane] -> FA 16:0 chain [chloroplast] + FA 18:3(9Z,12Z,15Z) chain [chloroplast] + MGDG C34 backbone [chloroplast] | several | - | - | -
SLIME reaction | [GL0501] DGDG(16:0/16:0) [chloroplastMembrane] -> 2 FA 16:0 chain [chloroplast] + DGDG C32 backbone [chloroplast] | several | - | - | -
SLIME reaction | DGDG C32 backbone + DGDG C34 backbone + DGDG C36 backbone -> DGDG backbone | chloroplast | - | - | -
SLIME reaction | [GL0501] DGDG(16:0_16:1(7Z)) [chloroplastMembrane] -> FA 16:0 chain [chloroplast] + FA 16:1(7Z) chain [chloroplast] + DGDG C32 backbone [chloroplast] | several | - | - | -
SLIME reaction | [GL0501] DGDG(16:1(7Z)/16:1(7Z)) [chloroplastMembrane] -> 2 FA 16:1(7Z) chain [chloroplast] + DGDG C32 backbone [chloroplast] | several | - | - | -
SLIME reaction | [GL0501] DGDG(16:1(7Z)_16:2(7Z,10Z)) [chloroplastMembrane] -> FA 16:1(7Z) chain [chloroplast] + FA 16:2(7Z,10Z) chain [chloroplast] + DGDG C32 backbone [chloroplast] | several | - | - | -
SLIME reaction | [GL0501] DGDG(16:2(7Z,10Z)/16:2(7Z,10Z)) [chloroplastMembrane] -> 2 FA 16:2(7Z,10Z) chain [chloroplast] + DGDG C32 backbone [chloroplast] | several | - | - | -
SLIME reaction | [GL0501] DGDG(16:2(7Z,10Z)/16:3(7Z,10Z,13Z)) [chloroplastMembrane] -> FA 16:2(7Z,10Z) chain [chloroplast] + FA 16:3(7Z,10Z,13Z) chain [chloroplast] + DGDG C32 backbone [chloroplast] | several | - | - | -
SLIME reaction | [GL0501] DGDG(18:1(9Z)_18:2(9Z,12Z)) [chloroplastMembrane] -> FA 18:1(9Z) chain [chloroplast] + FA 18:2(9Z,12Z) chain [chloroplast] + DGDG C36 backbone [chloroplast] | several | - | - | -
SLIME reaction | [GL0501] DGDG(18:2(9Z,12Z)/18:2(9Z,12Z)) [chloroplastMembrane] -> 2 FA 18:2(9Z,12Z) chain [chloroplast] + DGDG C36 backbone [chloroplast] | several | - | - | -
SLIME reaction | [GL0501] DGDG(18:2(9Z,12Z)_18:3(9Z,12Z,15Z)) [chloroplastMembrane] -> FA 18:2(9Z,12Z) chain [chloroplast] + FA 18:3(9Z,12Z,15Z) chain [chloroplast] + DGDG C36 backbone [chloroplast] | several | - | - | -
SLIME reaction | [GL0501] DGDG(18:3(9Z,12Z,15Z)/18:3(9Z,12Z,15Z)) [chloroplastMembrane] -> 2 FA 18:3(9Z,12Z,15Z) chain [chloroplast] + DGDG C36 backbone [chloroplast] | several | - | - | -
SLIME reaction | [GL0501] DGDG(16:0/18:2(9Z,12Z)), eukaryotic [chloroplastMembrane] -> FA 16:0 chain [chloroplast] + FA 18:2(9Z,12Z) chain [chloroplast] + DGDG C34 backbone [chloroplast] | several | - | - | -
SLIME reaction | [GL0501] DGDG(16:0/18:3(9Z,12Z,15Z)), eukaryotic [chloroplastMembrane] -> FA 16:0 chain [chloroplast] + FA 18:3(9Z,12Z,15Z) chain [chloroplast] + DGDG C34 backbone [chloroplast] | several | - | - | -
SLIME reaction | [GL0501] DGDG(18:1(9Z)/16:0), prokaryotic [chloroplastMembrane] -> FA 16:0 chain [chloroplast] + FA 18:1(9Z) chain [chloroplast] + DGDG C34 backbone [chloroplast] | several | - | - | -
SLIME reaction | [GL0501] DGDG(18:1(9Z)/16:1(7Z)), prokaryotic [chloroplastMembrane] -> FA 16:1(7Z) chain [chloroplast] + FA 18:1(9Z) chain [chloroplast] + DGDG C34 backbone [chloroplast] | several | - | - | -
SLIME reaction | [GL0501] DGDG(18:2(9Z,12Z)/16:0), prokaryotic [chloroplastMembrane] -> FA 16:0 chain [chloroplast] + FA 18:2(9Z,12Z) chain [chloroplast] + DGDG C34 backbone [chloroplast] | several | - | - | -
SLIME reaction | [GL0501] DGDG(18:2(9Z,12Z)/16:1(7Z)), prokaryotic [chloroplastMembrane] -> FA 16:1(7Z) chain [chloroplast] + FA 18:2(9Z,12Z) chain [chloroplast] + DGDG C34 backbone [chloroplast] | several | - | - | -
SLIME reaction | [GL0501] DGDG(18:1(9Z)/16:2(7Z,10Z)), prokaryotic [chloroplastMembrane] -> FA 16:2(7Z,10Z) chain [chloroplast] + FA 18:1(9Z) chain [chloroplast] + DGDG C34 backbone [chloroplast] | several | - | - | -
SLIME reaction | [GL0501] DGDG(18:3(9Z,12Z,15Z)/16:0), prokaryotic [chloroplastMembrane] -> FA 16:0 chain [chloroplast] + FA 18:3(9Z,12Z,15Z) chain [chloroplast] + DGDG C34 backbone [chloroplast] | several | - | - | -
SLIME reaction | [GL0501] DGDG(18:2(9Z,12Z)/16:2(7Z,10Z)), prokaryotic [chloroplastMembrane] -> FA 16:2(7Z,10Z) chain [chloroplast] + FA 18:2(9Z,12Z) chain [chloroplast] + DGDG C34 backbone [chloroplast] | several | - | - | -
SLIME reaction | [GL0501] DGDG(18:2(9Z,12Z)/16:3(7Z,10Z,13Z)), prokaryotic [chloroplastMembrane] -> FA 16:3(7Z,10Z,13Z) chain [chloroplast] + FA 18:2(9Z,12Z) chain [chloroplast] + DGDG C34 backbone [chloroplast] | several | - | - | -
SLIME reaction | [GL0501] DGDG(18:3(9Z,12Z,15Z)/16:2(7Z,10Z)), prokaryotic [chloroplastMembrane] -> FA 16:2(7Z,10Z) chain [chloroplast] + FA 18:3(9Z,12Z,15Z) chain [chloroplast] + DGDG C34 backbone [chloroplast] | several | - | - | -
SLIME reaction | [GL0501] DGDG(18:3(9Z,12Z,15Z)/16:3(7Z,10Z,13Z)), prokaryotic [chloroplastMembrane] -> FA 16:3(7Z,10Z,13Z) chain [chloroplast] + FA 18:3(9Z,12Z,15Z) chain [chloroplast] + DGDG C34 backbone [chloroplast] | several | - | - | -
SLIME reaction | [GP0401] PG(18:1(9Z)/16:0), prokaryotic [chloroplastMembrane] -> FA 16:0 chain [chloroplast] + FA 18:1(9Z) chain [chloroplast] + PG backbone [chloroplast] | several | - | - | -
SLIME reaction | [GP0401] PG(18:1(9Z)/16:1(3E)), prokaryotic [chloroplastMembrane] -> FA 16:1(7Z) chain [chloroplast] + FA 18:1(9Z) chain [chloroplast] + PG backbone [chloroplast] | several | - | - | -
SLIME reaction | [GP0401] PG(18:2(9Z,12Z)/16:1(3E)), prokaryotic [chloroplastMembrane] -> FA 16:1(7Z) chain [chloroplast] + FA 18:2(9Z,12Z) chain [chloroplast] + PG backbone [chloroplast] | several | - | - | -
SLIME reaction | [GP0401] PG(18:3(9Z,12Z,15Z)/16:1(3E)), prokaryotic [chloroplastMembrane] -> FA 16:1(7Z) chain [chloroplast] + FA 18:3(9Z,12Z,15Z) chain [chloroplast] + PG backbone [chloroplast] | several | - | - | -
SLIME reaction | [GP0501] PGP(18:1(9Z)/16:0), prokaryotic [chloroplastMembrane] -> FA 16:0 chain [chloroplast] + FA 18:1(9Z) chain [chloroplast] + PGP backbone [chloroplast] | several | - | - | -
SLIME reaction | [GP1301] CDP-DG(18:1(9Z)/16:0), prokaryotic [chloroplastMembrane] -> FA 16:0 chain [chloroplast] + FA 18:1(9Z) chain [chloroplast] + CDP-DG C34 backbone [chloroplast] | several | - | - | -
SLIME reaction | [GL0501] SQDG(16:0/18:2(9Z,12Z)), eukaryotic [chloroplastMembrane] -> FA 16:0 chain [chloroplast] + FA 18:2(9Z,12Z) chain [chloroplast] + SQDG backbone [chloroplast] | several | - | - | -
SLIME reaction | [GL0501] SQDG(16:0/18:3(9Z,12Z,15Z)), eukaryotic [chloroplastMembrane] -> FA 16:0 chain [chloroplast] + FA 18:3(9Z,12Z,15Z) chain [chloroplast] + SQDG backbone [chloroplast] | several | - | - | -
SLIME reaction | [GL0501] SQDG(18:1(9Z)/16:0), prokaryotic [chloroplastMembrane] -> FA 16:0 chain [chloroplast] + FA 18:1(9Z) chain [chloroplast] + SQDG backbone [chloroplast] | several | - | - | -
SLIME reaction | [GL0501] SQDG(18:2(9Z,12Z)/16:0), prokaryotic [chloroplastMembrane] -> FA 16:0 chain [chloroplast] + FA 18:2(9Z,12Z) chain [chloroplast] + SQDG backbone [chloroplast] | several | - | - | -
SLIME reaction | [GL0501] SQDG(18:3(9Z,12Z,15Z)/16:0), prokaryotic [chloroplastMembrane] -> FA 16:0 chain [chloroplast] + FA 18:3(9Z,12Z,15Z) chain [chloroplast] + SQDG backbone [chloroplast] | several | - | - | -
SLIME reaction | [GL0401] MGMG(0:0/16:2(7Z,10Z)) -> FA 16:2(7Z,10Z) chain + MGMG backbone | chloroplast | - | - | -
SLIME reaction | [GL0401] MGMG(0:0/16:3(7Z,10Z,13Z)) -> FA 16:3(7Z,10Z,13Z) chain + MGMG backbone | chloroplast | - | - | -
SLIME reaction | [GL0401] MGMG(0:0/18:2(9Z,12Z)) -> FA 18:2(9Z,12Z) chain + MGMG backbone | chloroplast | - | - | -
SLIME reaction | [GL0401] MGMG(0:0/18:3(9Z,12Z,15Z)) -> FA 18:3(9Z,12Z,15Z) chain + MGMG backbone | chloroplast | - | - | -
SLIME reaction | [GL0201] DG(16:1(7Z)_16:0) [chloroplastMembrane] -> FA 16:0 chain [chloroplast] + FA 16:1(7Z) chain [chloroplast] + DG backbone [chloroplast] | several | - | - | -
SLIME reaction | [GL0201] DG(16:1(7Z)/16:1(7Z)) [chloroplastMembrane] -> 2 FA 16:1(7Z) chain [chloroplast] + DG backbone [chloroplast] | several | - | - | -
SLIME reaction | [GL0201] DG(16:1(7Z)_16:2(7Z,10Z)) [chloroplastMembrane] -> FA 16:1(7Z) chain [chloroplast] + FA 16:2(7Z,10Z) chain [chloroplast] + DG backbone [chloroplast] | several | - | - | -
SLIME reaction | [GL0201] DG(16:2(7Z,10Z)/16:2(7Z,10Z)) [chloroplastMembrane] -> 2 FA 16:2(7Z,10Z) chain [chloroplast] + DG backbone [chloroplast] | several | - | - | -
SLIME reaction | [GL0201] DG(16:2(7Z,10Z)/16:3(7Z,10Z,13Z)) [chloroplastMembrane] -> FA 16:2(7Z,10Z) chain [chloroplast] + FA 16:3(7Z,10Z,13Z) chain [chloroplast] + DG backbone [chloroplast] | several | - | - | -
SLIME reaction | [GL0201] DG(18:2(9Z,12Z)_18:3(9Z,12Z,15Z)) [chloroplastMembrane] -> FA 18:2(9Z,12Z) chain [chloroplast] + FA 18:3(9Z,12Z,15Z) chain [chloroplast] + DG backbone [chloroplast] | several | - | - | -
SLIME reaction | [GL0201] DG(18:3(9Z,12Z,15Z)/18:3(9Z,12Z,15Z)) [chloroplastMembrane] -> 2 FA 18:3(9Z,12Z,15Z) chain [chloroplast] + DG backbone [chloroplast] | several | - | - | -
SLIME reaction | [GL0201] DG(16:0/18:3(9Z,12Z,15Z)), eukaryotic [chloroplastMembrane] -> FA 16:0 chain [chloroplast] + FA 18:3(9Z,12Z,15Z) chain [chloroplast] + DG backbone [chloroplast] | several | - | - | -
SLIME reaction | [GL0201] DG(18:1(9Z)/16:1(7Z)), prokaryotic [chloroplastMembrane] -> FA 16:1(7Z) chain [chloroplast] + FA 18:1(9Z) chain [chloroplast] + DG backbone [chloroplast] | several | - | - | -
SLIME reaction | [GL0201] DG(18:1(9Z)/16:2(7Z,10Z)), prokaryotic [chloroplastMembrane] -> FA 16:2(7Z,10Z) chain [chloroplast] + FA 18:1(9Z) chain [chloroplast] + DG backbone [chloroplast] | several | - | - | -
SLIME reaction | [GL0201] DG(18:2(9Z,12Z)/16:1(7Z)), prokaryotic [chloroplastMembrane] -> FA 16:1(7Z) chain [chloroplast] + FA 18:2(9Z,12Z) chain [chloroplast] + DG backbone [chloroplast] | several | - | - | -
SLIME reaction | [GL0201] DG(18:2(9Z,12Z)/16:2(7Z,10Z)), prokaryotic [chloroplastMembrane] -> FA 16:2(7Z,10Z) chain [chloroplast] + FA 18:2(9Z,12Z) chain [chloroplast] + DG backbone [chloroplast] | several | - | - | -
SLIME reaction | [GL0201] DG(18:2(9Z,12Z)/16:3(7Z,10Z,13Z)), prokaryotic [chloroplastMembrane] -> FA 16:3(7Z,10Z,13Z) chain [chloroplast] + FA 18:2(9Z,12Z) chain [chloroplast] + DG backbone [chloroplast] | several | - | - | -
SLIME reaction | [GL0201] DG(18:3(9Z,12Z,15Z)/16:2(7Z,10Z)), prokaryotic [chloroplastMembrane] -> FA 16:2(7Z,10Z) chain [chloroplast] + FA 18:3(9Z,12Z,15Z) chain [chloroplast] + DG backbone [chloroplast] | several | - | - | -
SLIME reaction | [GL0201] DG(18:3(9Z,12Z,15Z)/16:3(7Z,10Z,13Z)), prokaryotic [chloroplastMembrane] -> FA 16:3(7Z,10Z,13Z) chain [chloroplast] + FA 18:3(9Z,12Z,15Z) chain [chloroplast] + DG backbone [chloroplast] | several | - | - | -
SLIME reaction | [GL0301] TG(16:0/16:0/16:0) [plastoglobuli] -> 3 FA 16:0 chain [chloroplast] + TG backbone [chloroplast] | several | - | - | -
SLIME reaction | TG backbone + TG backbone + TG backbone + TG backbone -> TG backbone | chloroplast | - | - | -
SLIME reaction | [GL0301] TG(16:0_16:0_16:1(7Z)) [plastoglobuli] -> 2 FA 16:0 chain [chloroplast] + FA 16:1(7Z) chain [chloroplast] + TG backbone [chloroplast] | several | - | - | -
SLIME reaction | [GL0301] TG(16:0_16:1(7Z)_16:1(7Z)) [plastoglobuli] -> FA 16:0 chain [chloroplast] + 2 FA 16:1(7Z) chain [chloroplast] + TG backbone [chloroplast] | several | - | - | -
SLIME reaction | [GL0301] TG(16:0/16:0/16:2(7Z,10Z)) [plastoglobuli] -> 2 FA 16:0 chain [chloroplast] + FA 16:2(7Z,10Z) chain [chloroplast] + TG backbone [chloroplast] | several | - | - | -
SLIME reaction | [GL0301] TG(16:0_16:1(7Z)_16:2(7Z,10Z)) [plastoglobuli] -> FA 16:0 chain [chloroplast] + FA 16:1(7Z) chain [chloroplast] + FA 16:2(7Z,10Z) chain [chloroplast] + TG backbone [chloroplast] | several | - | - | -